One subsystem of Pseudomonas_E_yamanorum_MAG_01_testmultiplegenomes (TheMEMOLab/SalmonMicrobialGenomeAtlas_SMGA), a genome-scale metabolic model of an organism or community that the file does not name: 10 reactions and 8 genes.

1. Erythrose 4-phosphate dehydrogenase, EC 1.2.1.72
   D-Erythrose 4-phosphate + H2O + NAD+ <-> 4-Phospho-D-erythronate + 2 H+ + NADH  (cytosol)
   Genes: Pseudomonas_E_yamanorum_MAG_01__testmultiplegenomes.RAST.CDS.388

2. O-Phospho-4-hydroxy-L-threonine:2-oxoglutarate aminotransferase, EC 2.6.1.52
   L-glutamate + 2-Oxo-3-hydroxy-4-phosphobutanoate <-> 2-Oxoglutarate + O-Phospho-4-hydroxy-L-threonine  (cytosol)
   Genes: Pseudomonas_E_yamanorum_MAG_01__testmultiplegenomes.RAST.CDS.2134

3. 4-Hydroxy-L-threonine synthase, EC 4.2.3, 4.2.3.1
   H2O + O-Phospho-4-hydroxy-L-threonine -> 4-Hydroxy-L-threonine + phosphate  (cytosol)
   Genes: Pseudomonas_E_yamanorum_MAG_01__testmultiplegenomes.RAST.CDS.1798 or Pseudomonas_E_yamanorum_MAG_01__testmultiplegenomes.RAST.CDS.532 or Pseudomonas_E_yamanorum_MAG_01__testmultiplegenomes.RAST.CDS.588

4. pyridoxine 5-phosphate synthase
   3-Amino-2-oxopropyl phosphate + 1-deoxy-D-xylulose 5-phosphate -> 2 H2O + H+ + Pyridoxine 5-phosphate + phosphate  (cytosol)
   Genes: Pseudomonas_E_yamanorum_MAG_01__testmultiplegenomes.RAST.CDS.910

5. Pyridoxine 5-Phosphate Oxidase
   O2 + Pyridoxine 5-phosphate -> Hydrogen peroxide + Pyridoxal 5-phosphate  (cytosol)
   Genes: Pseudomonas_E_yamanorum_MAG_01__testmultiplegenomes.RAST.CDS.339

6. pyridoxine 5-phosphate oxidase (anaerboic
   NAD+ + Pyridoxine 5-phosphate -> H+ + NADH + Pyridoxal 5-phosphate  (cytosol)

7. Pyridoxamine Kinase, EC 2.7.1.35
   ATP + Pyridoxamine -> ADP + H+ + Pyridoxamine 5-phosphate  (cytosol)
   Genes: Pseudomonas_E_yamanorum_MAG_01__testmultiplegenomes.RAST.CDS.1856

8. Pyridoxamine 5-Phosphate Oxidase
   H2O + O2 + Pyridoxamine 5-phosphate -> Hydrogen peroxide + Ammonium + Pyridoxal 5-phosphate  (cytosol)
   Genes: Pseudomonas_E_yamanorum_MAG_01__testmultiplegenomes.RAST.CDS.339

9. Pyridoxal Kinase, EC 2.7.1.35
   ATP + Pyridoxal -> ADP + H+ + Pyridoxal 5-phosphate  (cytosol)
   Genes: Pseudomonas_E_yamanorum_MAG_01__testmultiplegenomes.RAST.CDS.1856

10. Pyridoxine Kinase, EC 2.7.1.35
   ATP + Pyridoxine -> ADP + H+ + Pyridoxine 5-phosphate  (cytosol)
   Genes: Pseudomonas_E_yamanorum_MAG_01__testmultiplegenomes.RAST.CDS.1856

Genes: Pseudomonas_E_yamanorum_MAG_01__testmultiplegenomes.RAST.CDS.1798, Pseudomonas_E_yamanorum_MAG_01__testmultiplegenomes.RAST.CDS.532, Pseudomonas_E_yamanorum_MAG_01__testmultiplegenomes.RAST.CDS.588, Pseudomonas_E_yamanorum_MAG_01__testmultiplegenomes.RAST.CDS.388, Pseudomonas_E_yamanorum_MAG_01__testmultiplegenomes.RAST.CDS.2134, Pseudomonas_E_yamanorum_MAG_01__testmultiplegenomes.RAST.CDS.339, Pseudomonas_E_yamanorum_MAG_01__testmultiplegenomes.RAST.CDS.910, Pseudomonas_E_yamanorum_MAG_01__testmultiplegenomes.RAST.CDS.1856

Subsystem: Vitamin B6 metabolism